Cardiolipin Biosynthesis CL(20:5(5Z,8Z,11Z,14Z,17Z)/20:5(5Z,8Z,11Z,14Z,17Z)/18:2(9Z,12Z)/22:5(7Z,10Z,13Z,16Z,19Z)) (SMP0252149)

Organism: Homo sapiens
Category: Metabolite Pathway / Metabolic

Summary:
Cardiolipin (CL) is an important component of the inner mitochondrial membrane where it constitutes about 20% of the total lipid composition. It is essential for the optimal function of numerous enzymes that are involved in mitochondrial energy metabolism (Wikipedia). Cardiolipin biosynthesis occurs mainly in the mitochondria, but there also exists an alternative synthesis route for CDP-diacylglycerol that takes place in the endoplasmic reticulum. This second route may supplement this pathway. All membrane-localized enzymes are coloured dark green in the image. First, dihydroxyacetone phosphate (or glycerone phosphate) from glycolysis is used by the cytosolic enzyme glycerol-3-phosphate dehydrogenase [NAD(+)] to synthesize sn-glycerol 3-phosphate. Second, the mitochondrial outer membrane enzyme glycerol-3-phosphate acyltransferase esterifies an acyl-group to the sn-1 position of sn-glycerol 3-phosphate to form 1-acyl-sn-glycerol 3-phosphate (lysophosphatidic acid or LPA). Third, the enzyme 1-acyl-sn-glycerol-3-phosphate acyltransferase converts LPA into phosphatidic acid (PA or 1,2-diacyl-sn-glycerol 3-phosphate) by esterifying an acyl-group to the sn-2 position of the glycerol backbone. PA is then transferred to the inner mitochondrial membrane to continue cardiolipin synthesis. Fourth, magnesium-dependent phosphatidate cytidylyltransferase catalyzes the conversion of PA into CDP-diacylglycerol. Fifth, CDP-diacylglycerol--glycerol-3-phosphate 3-phosphatidyltransferase synthesizes phosphatidylglycerophosphate (PGP). Sixth, phosphatidylglycerophosphatase and protein-tyrosine phosphatase dephosphorylates PGP to form phosphatidylglycerol (PG). Last, cardiolipin synthase catalyzes the synthesis of cardiolipin by transferring a phosphatidyl group from a second CDP-diacylglycerol to PG. It requires a divalent metal cation cofactor.

Reactions among these elements:
1. Dihydroxyacetone phosphate + NADH => Glycerol 3-phosphate + NAD; catalysed by Glycerol-3-phosphate dehydrogenase [NAD(+)], cytoplasmic (GPD1)
2. CDP-DG(20:5(5Z,8Z,11Z,14Z,17Z)/20:5(5Z,8Z,11Z,14Z,17Z)) + Glycerol 3-phosphate => PGP(20:5(5Z,8Z,11Z,14Z,17Z)/20:5(5Z,8Z,11Z,14Z,17Z)) + Cytidine monophosphate; catalysed by CDP-diacylglycerol--glycerol-3-phosphate 3-phosphatidyltransferase, mitochondrial
3. Eicosapentaenoyl-CoA + Glycerol 3-phosphate => Coenzyme A + LysoPA(20:5(5Z,8Z,11Z,14Z,17Z)/0:0); catalysed by Glycerol-3-phosphate acyltransferase (GPAM)
4. LysoPA(20:5(5Z,8Z,11Z,14Z,17Z)/0:0) + Eicosapentaenoyl-CoA => Coenzyme A + PA(20:5(5Z,8Z,11Z,14Z,17Z)/20:5(5Z,8Z,11Z,14Z,17Z)); catalysed by 1-Acyl-sn-glycerol-3-phosphate acyltransferase epsilon

Proteins:
Glycerol-3-phosphate dehydrogenase [NAD(+)], cytoplasmic (GPD1, P21695); 1-Acyl-sn-glycerol-3-phosphate acyltransferase epsilon (AGPAT5, Q9NUQ2); Phosphatidate cytidylyltransferase 2 (CDS2, O95674); CDP-diacylglycerol--glycerol-3-phosphate 3-phosphatidyltransferase, mitochondrial (PGS1, Q32NB8); Phosphatidylglycerophosphatase and protein-tyrosine phosphatase 1 (PTPMT1, Q8WUK0); Cardiolipin synthase (CRLS1, Q9UJA2); Glycerol-3-phosphate acyltransferase

Genes in the diagram:
GPAM

Metabolites:
CDP-DG(18:2(9Z,12Z)/22:5(7Z,10Z,13Z,16Z,19Z)); CDP-DG(20:5(5Z,8Z,11Z,14Z,17Z)/20:5(5Z,8Z,11Z,14Z,17Z)); Coenzyme A; Cytidine monophosphate; Cytidine triphosphate; Dihydroxyacetone phosphate; Eicosapentaenoyl-CoA; Glycerol 3-phosphate; Hydrogen Ion; LysoPA(20:5(5Z,8Z,11Z,14Z,17Z)/0:0); NAD; NADH; PA(20:5(5Z,8Z,11Z,14Z,17Z)/20:5(5Z,8Z,11Z,14Z,17Z)); PG(16:0/16:0); PGP(20:5(5Z,8Z,11Z,14Z,17Z)/20:5(5Z,8Z,11Z,14Z,17Z)); Phosphate; Pyrophosphate; Water

References:
PMID 16678169, PMID 21173190, PMID 22409430, PMID 18238778, PMID 16460752, PMID 24549054, PMID 7772607, PMID 14702039, PMID 17974005